# Monobactam biosynthesis - Cutibacterium acnes subsp. defendens ATCC 11828
KEGG pathway pad00261
Organism: Cutibacterium acnes subsp. defendens ATCC 11828 (Prokaryotes > Bacteria > Actinomycetota > Cutibacterium)
Genes are placed on KEGG's reference pathway by orthology. The organism may not use every step.
Only part of this genome's gene assignments is listed here.
Class: Metabolism > Biosynthesis of other secondary metabolites

Monobactams are beta-lactam antibiotics containing a monocyclic beta-lactam nucleus, which is structurally different from penicillin and cephalosporin core structures with another fused ring. This diagram shows biosynthesis of nocardicin A, a naturally occurring monobactam, via the pentapeptide formed by condensation of L-4-hydroxyphenylglycine (L-pHPG), L-arginine and L-serine. Other naturally occurring monobactams are also shown but the biosynthetic pathway is not yet fully characterized. Sulfazecin and other 3-aminomonobactamic acid derivatives are derived from serine or threonine, and tabtoxinine-beta-lactam is a phytotoxin. Aztreonam, a synthetic monobactam originally isolated as SQ 26,180 from Chromobacterium violaceum, is the first clinically used monobactam.

Reactions
L-Aspartate => 4-Phospho-L-aspartate. ATP + L-Aspartate <=> ADP + 4-Phospho-L-aspartate (R00480, EC 2.7.2.4). Catalysed by aspartate kinase: TIIST44_03475.
Pyruvate + L-Aspartate 4-semialdehyde => (2S,4S)-4-Hydroxy-2,3,4,5-tetrahydrodipicolinate. L-Aspartate 4-semialdehyde + Pyruvate <=> (2S,4S)-4-Hydroxy-2,3,4,5-tetrahydrodipicolinate + H2O (R10147, EC 4.3.3.7). Catalysed by 4-hydroxy-tetrahydrodipicolinate synthase: TIIST44_02770, TIIST44_11290.
(2S,4S)-4-Hydroxy-2,3,4,5-tetrahydrodipicolinate => 2,3,4,5-Tetrahydrodipicolinate. 2,3,4,5-Tetrahydrodipicolinate + NAD+ + H2O <=> (2S,4S)-4-Hydroxy-2,3,4,5-tetrahydrodipicolinate + NADH + H+ (R04198, EC 1.17.1.8). Catalysed by 4-hydroxy-tetrahydrodipicolinate reductase: TIIST44_00340.
(2S,4S)-4-Hydroxy-2,3,4,5-tetrahydrodipicolinate => 2,3,4,5-Tetrahydrodipicolinate. 2,3,4,5-Tetrahydrodipicolinate + NADP+ + H2O <=> (2S,4S)-4-Hydroxy-2,3,4,5-tetrahydrodipicolinate + NADPH + H+ (R04199, EC 1.17.1.8). Catalysed by 4-hydroxy-tetrahydrodipicolinate reductase: TIIST44_00340.

Other genes on the map
TIIST44_06290: aspartate-semialdehyde dehydrogenase [K00133; EC 1.2.1.11]
